beta-Lactam resistance - Mycobacterium tuberculosis CCDC5079
KEGG pathway mtur01501
Organism: Mycobacterium tuberculosis CCDC5079 (Prokaryotes > Bacteria > Actinomycetota > Mycobacterium)
Genes are placed on KEGG's reference pathway by orthology. The organism may not use every step.
Class: Human Diseases > Drug resistance: antimicrobial

[Interactions and regulation (reference wiring, genes placed by orthology)]
- blaC inhibits beta-Lactam antibiotics.
- beta-Lactam antibiotics inhibits pbpB.
- beta-Lactam antibiotics indirectly activates dppA group (dppA, dppB, dppC, dppD).
- beta-Lactam antibiotics activates CFBS_1937 [blaR1].
- CFBS_1937 [blaR1] inhibits CFBS_1938 [blaI].
- CFBS_1938 [blaI] represses expression of blaC.
- dppA group indirectly activates lpqI.
- lpqI indirectly inhibits CFBS_1938 [blaI].

[Genes]
- lpqI (CFBS_0254): lipoprotein [K01207; EC 3.2.1.52]
- dppA (CFBS_3885): peptide ABC transporter permease protein [K15580]
- dppB (CFBS_3884): peptide ABC transporter permease protein [K15581]
- dppC (CFBS_3883): putative dipeptide-transport integral membrane protein ABC transporter [K15582]
- dppD (CFBS_3882): peptide ABC transporter ATP-binding protein [K10823, K15583]
- CFBS_1937: hypothetical protein [K02172]
- CFBS_1938: putative transcriptional regulatory protein [K02171]
- blaC (CFBS_2189): beta-lactamase [K17836; EC 3.5.2.6]
- pbpB (CFBS_2292): penicillin-binding membrane protein PbpB [K03587; EC 3.4.16.4]

[Modules complete in this genome]
- beta-Lactam resistance, Bla system (M00627)
